One subsystem of 2702.463 (emmamglass/bacterialvaginosis_interactions), a genome-scale metabolic model of Gardnerella vaginalis: 8 reactions and 9 genes.
The model file names no subsystems; reactions are grouped by the subsystem or pathway that their identifiers have in BiGG, VMH, KEGG or MetaCyc, so a group may be only a fragment of its pathway.
Gene identifiers with a prefix, such as mka:MK0192, appear to be sequence matches in KEGG and can belong to other species.

- Mg + Protoporphyrin + H2O + ATP ⇌ Mg-protoporphyrin IX + ADP + Phosphate + 3 H+ in the cytosol. Magnesium-protoporphyrin IX chelatase (EC 6.6.1.1), encoded by mka:MK0192 or ssan:NX02_18490.
- Adenosyl cobyrinate diamide + 4 H2O + 4 ATP + 4 L-Glutamine ⇌ Adenosylcobyric acid + 4 ADP + 4 Phosphate + 4 L-Glutamate + 4 H+ in the cytosol. adenosylcobyric acid synthase (glutamine-hydrolysing) (EC 6.3.5.10), encoded by dor:Desor_2793.
- CoproporphyrinogenIII + 2 S-Adenosyl-L-methionine ⇌ ProtoporphyrinogenIX + 2 5'-Deoxyadenosine + 2 CO2 + 2 L-Methionine in the cytosol. Coproporphyrinogen-Iii:S-Adenosyl-L-Methionine Oxidoreductase(Decarboxylating) (EC 1.3.98.3, 1.3.99.22), encoded by dfo:Dform_00671.
- Cobalt-precorrin 5B + S-Adenosyl-L-methionine ⇌ Cobalt-precorrin 6 + S-Adenosyl-homocysteine + H+ in the cytosol. S-Adenosyl-L-Methionine:Cobalt-Precorrin-5B (C1)-Methyltransferase (EC 2.1.1.195), encoded by pth:PTH_0951 or fpra:CG447_11805.
- L-Glutamate1-semialdehyde ⇌ 5-Aminolevulinate in the cytosol. (S)-4-Amino-5-oxopentanoate 4,5-aminomutase (EC 5.4.3.8), encoded by ckp:ckrop_1905.
- Chlorophyllide + 2 H+ + Reducedferredoxin ⇌ 2-deacetyl-2-vinyl bacteriochlorophyllide a + Oxidizedferredoxin in the cytosol. 3-vinylbacteriochlorophyllide-a:ferredoxin oxidoreductase, encoded by paa:Paes_1535.
- 2-devinyl-2-hydroxyethylchlorophyllide a + 2 H+ + Reducedferredoxin ⇌ 3-Hydroxyethylbacteriochlorophyllide a + Oxidizedferredoxin in the cytosol. 3-hydroxyethylbacteriochlorophyllide-a:ferredoxin oxidoreductase, encoded by paa:Paes_1535.
- Co2+ + Sirohydrochlorin ⇌ Cobalt-precorrin 2 + 2 H+ in the cytosol. Anaerobic Cobalt Chelatase (EC 4.99.1.3), encoded by kal:KALB_1452.

Genes: mka:MK0192, ssan:NX02_18490, dor:Desor_2793, dfo:Dform_00671, pth:PTH_0951, fpra:CG447_11805, ckp:ckrop_1905, paa:Paes_1535, kal:KALB_1452

Subsystem: Porphyrin and chlorophyll metabolism